KBase model GCF_000243135.2: Cysteine and methionine metabolism
Organism: Desulfitobacterium dichloroeliminans LMG P-21439
16 reactions and 21 genes.
The model file names no subsystems; reactions are grouped by the subsystem or pathway that their identifiers have in BiGG, VMH, KEGG or MetaCyc, so a group may be only a fragment of its pathway.

reaction | equation | compartment | EC | gene rule | PMID
rxn00423_c0: acetyl-CoA:L-serine O-acetyltransferase | Acetyl-CoA + L-Serine -> CoA + O-Acetyl-L-serine | cytosol | 2.3.1.30 | DESDI_RS01980 | -
rxn00649_c0: O3-acetyl-L-serine:hydrogen-sulfide 2-amino-2-carboxyethyltransferase | H2S + O-Acetyl-L-serine -> Acetate + L-Cysteine | cytosol | 2.5.1.47, 2.5.1.65 | DESDI_RS04470 and DESDI_RS05300 | -
rxn00143_c0: S-Adenosyl-L-homocysteine homocysteinylribohydrolase | H2O + S-Adenosyl-homocysteine <-> Adenine + S-Ribosylhomocysteine | cytosol | 3.2.2.9 | DESDI_RS04130 | -
rxn01021_c0: Methylthioadenosine methylthioribohydrolase | H2O + 5-Methylthioadenosine <-> Adenine + 5-Methylthio-D-ribose | cytosol | 3.2.2.16, 3.2.2.9 | DESDI_RS04130 | -
rxn01022_c0: S-methyl-5'-thioadenosine:phosphate S-methyl-5-thio-alpha-D-ribosyl-transferase | Phosphate + 5-Methylthioadenosine <-> Adenine + methylthioribose-1-phosphate | cytosol | 2.4.2.28 | DESDI_RS12810 | -
rxn03057_c0: 5-Methylthio-5-deoxy-D-ribose-1-phosphate ketol-isomerase | methylthioribose-1-phosphate <-> methylthioribulose-1-phosphate | cytosol | 5.3.1.23 | DESDI_RS12805 | -
rxn00952_c0: O-acetyl-L-homoserine:hydrogen sulfide S-(3-amino-3-carboxypropyl)transferase | H2S + O-Acetyl-L-homoserine -> Acetate + Homocysteine | cytosol | 2.5.1.49, 4.2.99.10 | DESDI_RS04455 | -
rxn00693_c0: 5-Methyltetrahydrofolate:L-homocysteine S-methyltransferase | Homocysteine + 5-Methyltetrahydrofolate <-> L-Methionine + Tetrahydrofolate | cytosol | 2.1.1.13 | DESDI_RS16155 and DESDI_RS12260 and DESDI_RS09745 and DESDI_RS12295 and DESDI_RS01820 and DESDI_RS00750 and DESDI_RS12300 | -
rxn00126_c0: ATP:L-methionine S-adenosyltransferase | H2O + ATP + L-Methionine -> Phosphate + PPi + S-Adenosyl-L-methionine + H+ | cytosol | 2.5.1.6 | DESDI_RS13260 | -
rxn00127_c0: S-adenosyl-L-methionine carboxy-lyase [(5-deoxy-5-adenosyl)(3-aminopropyl)methylsulfonium-forming] | S-Adenosyl-L-methionine + H+ -> CO2 + S-Adenosylmethioninamine | cytosol | 4.1.1.50 | DESDI_RS04740 or DESDI_RS11225 | -
rxn01406_c0: S-Adenosylmethioninamine:putrescine 3-aminopropyltransferase | Putrescine + S-Adenosylmethioninamine -> H+ + 5-Methylthioadenosine + Spermidine | cytosol | 2.5.1.16 | DESDI_RS00720 | -
rxn06077_c0: L-methionine:oxidized-thioredoxin S-oxidoreductase | H2O + L-Methionine + trdox <-> L-Methionine S-oxide + trdrd | cytosol | 1.8.4.13, 1.8.4.14 | DESDI_RS03730 | -
rxn06078_c0: O-acetyl-L-homoserine acetate-lyase (L-homocysteine forming) | H2S2O3 + O-Acetyl-L-homoserine + trdrd -> Acetate + H+ + Sulfite + Homocysteine + trdox | cytosol | - | DESDI_RS04455 | -
rxn00141_c0: S-Adenosyl-L-homocysteine hydrolase | H2O + S-Adenosyl-homocysteine <-> Homocysteine + Adenosine | cytosol | 3.3.1.1 | DESDI_RS10250 | -
rxn01304_c0: Succinyl-CoA:L-homoserine O-succinyltransferase | Succinyl-CoA + L-Homoserine -> CoA + O-Succinyl-L-homoserine | cytosol | 2.3.1.46 | DESDI_RS16100 | -
rxn05957_c0: O4-succinyl-L-homoserine:hydrogen sulfide S-(3-amino-3-carboxypropyl)transferase | H2S + O-Succinyl-L-homoserine -> Succinate + Homocysteine | cytosol | 2.5.1.-, 2.5.1.48 | DESDI_RS04455 | -